One subsystem of Path2Models BMID000000141499, a genome-scale metabolic model of Mannheimia succiniciproducens (strain MBEL55E): 1 reaction and 2 genes.
The model assigns no subsystems; reactions are grouped by the KEGG pathway of their KEGG reaction, so a group may be only a fragment of its pathway. Arrows are two-way because the pipeline did not curate directions.

reaction | equation | compartment | EC | gene rule | PMID
acetaldehyde:NAD+ oxidoreductase (CoA-acetylating) | H(+) + NADH(2-) + acetyl-CoA(4-) <=> CoA + acetaldehyde + NAD(+) | intracellular | 1.2.1.10 | MS2190 or MetaCyc_GHGM_2249_MONOMER | -

Genes: MS2190, MetaCyc_GHGM_2249_MONOMER

Subsystem: Dioxin degradation